One subsystem of gapfilled_cpd00048_c0 (C-CoMP-STC/GEM-mit1002), a genome-scale metabolic model of an organism or community that the file does not name: 71 reactions and 32 genes.
The model file names no subsystems; reactions are grouped by the subsystem or pathway that their identifiers have in BiGG, VMH, KEGG or MetaCyc, so a group may be only a fragment of its pathway.

1. ATP:CMP phosphotransferase, EC 2.7.4.14, 2.7.4.25
   ATP + CMP + H+ ⇌ ADP + CDP  (cytosol)
   Genes: 2105

2. CDP phosphohydrolase, EC 3.6.1.5, 3.6.1.6
   H2O + CDP → Phosphate + CMP + 2 H+  (cytosol)
   Genes: 476

3. 2'-Deoxycytidine diphosphate:oxidized-thioredoxin 2'-oxidoreductase, EC 1.17.4.1
   CDP + trdrd → H2O + dCDP + trdox  (cytosol)
   Genes: 2111 or 2110

4. ATP:dCDP phosphotransferase, EC 2.7.4.6
   ATP + dCDP ⇌ ADP + dCTP  (cytosol)
   Genes: 2695

5. dCTP:cytidine 5'-phosphotransferase, EC 2.7.1.48
   dCTP + Cytidine ⇌ CMP + H+ + dCDP  (cytosol)
   Genes: 3386

6. ATP:dCMP phosphotransferase, EC 2.7.4.14, 2.7.4.25
   ATP + H+ + dCMP ⇌ ADP + dCDP  (cytosol)
   Genes: 2105

7. dCTP:uridine 5'-phosphotransferase, EC 2.7.1.48
   Uridine + dCTP ⇌ H+ + UMP + dCDP  (cytosol)
   Genes: 3386

8. dATP:uridine 5'-phosphotransferase, EC 2.7.1.48
   dATP + Uridine ⇌ H+ + UMP + dADP  (cytosol)
   Genes: 3386

9. Uridine 5'-monophosphate phosphohydrolase, EC 3.1.3.5
   H2O + UMP → Phosphate + Uridine  (cytosol)
   Genes: 849 or 498 or 684

10. dTTP:uridine 5'-phosphotransferase, EC 2.7.1.48
   Uridine + TTP → H+ + UMP + dTDP  (cytosol)
   Genes: 3386

11. dGTP:uridine 5'-phosphotransferase, EC 2.7.1.48
   dGTP + Uridine ⇌ H+ + UMP + dGDP  (cytosol)
   Genes: 3386

12. ATP:UMP phosphotransferase, EC 2.7.4.14, 2.7.4.22, 2.7.4.4
   ATP + H+ + UMP ⇌ ADP + UDP  (cytosol)
   Genes: 980

13. dUTP:uridine 5'-phosphotransferase, EC 2.7.1.48
   Uridine + dUTP ⇌ H+ + UMP + dUDP  (cytosol)
   Genes: 3386

14. ITP:uridine 5'-phosphotransferase, EC 2.7.1.48
   ITP + Uridine ⇌ H+ + IDP + UMP  (cytosol)
   Genes: 3386

15. ITP:cytidine 5'-phosphotransferase, EC 2.7.1.48
   ITP + Cytidine ⇌ CMP + H+ + IDP  (cytosol)
   Genes: 3386

16. dUTP:cytidine 5'-phosphotransferase, EC 2.7.1.48
   dUTP + Cytidine ⇌ CMP + H+ + dUDP  (cytosol)
   Genes: 3386

17. ATP:dUDP phosphotransferase, EC 2.7.4.6
   ATP + dUDP ⇌ ADP + dUTP  (cytosol)
   Genes: 2695

18. ATP:dUMP phosphotransferase, EC 2.7.4.4, 2.7.4.9
   ATP + H+ + dUMP ⇌ ADP + dUDP  (cytosol)
   Genes: 1669

19. dGTP:cytidine 5'-phosphotransferase, EC 2.7.1.48
   dGTP + Cytidine ⇌ CMP + H+ + dGDP  (cytosol)
   Genes: 3386

20. ATP:dTDP phosphotransferase, EC 2.7.4.6
   ATP + dTDP ⇌ ADP + TTP  (cytosol)
   Genes: 2695

21. dTTP:cytidine 5'-phosphotransferase, EC 2.7.1.48
   TTP + Cytidine → CMP + H+ + dTDP  (cytosol)
   Genes: 3386

22. ATP:dTMP phosphotransferase, EC 2.7.4.12, 2.7.4.13, 2.7.4.9
   ATP + H+ + dTMP ⇌ ADP + dTDP  (cytosol)
   Genes: 1669

23. UTP:uridine 5'-phosphotransferase, EC 2.7.1.48
   UTP + Uridine → UDP + H+ + UMP  (cytosol)
   Genes: 3386

24. GTP:uridine 5'-phosphotransferase, EC 2.7.1.48
   GTP + Uridine → GDP + H+ + UMP  (cytosol)
   Genes: 3386

25. ATP:uridine 5'-phosphotransferase, EC 2.7.1.48
   ATP + Uridine → ADP + H+ + UMP  (cytosol)
   Genes: 3386

26. Uridine ribohydrolase, EC 3.2.2.3, 3.2.2.8
   H2O + Uridine ⇌ Uracil + D-Ribose  (cytosol)

27. UMP:diphosphate phospho-alpha-D-ribosyltransferase, EC 2.4.2.9
   Uracil + PRPP → PPi + H+ + UMP  (cytosol)
   Genes: 2792

28. uracil,FMNH2:oxygen oxidoreductase (uracil hydroxylating, ring-opening), EC 1.14.99.46
   O2 + Uracil + FMNH2 → FMN + (2Z)-3-(carbamoylamino)prop-2-eneperoxoic acid  (cytosol)
   Genes: 3356

29. (Z)-3-ureidoacrylate-peracid amidohydrolase, EC 3.5.1.-, 3.5.1.110
   H2O + (2Z)-3-(carbamoylamino)prop-2-eneperoxoic acid ⇌ H+ + Carbamate + (2Z)-3-aminoprop-2-eneperoxoic acid  (cytosol)
   Genes: 3355

30. Ureidoacrylate amidohydrolase, EC 3.5.1.110
   H2O + (2Z)-3-(carbamoylamino)prop-2-enoate ⇌ H+ + Carbamate + (2Z)-3-aminoprop-2-enoate  (cytosol)
   Genes: 3355

31. R09982
   (2Z)-3-aminoprop-2-enoate → (2Z)-3-aminoprop-2-eneperoxoic acid  (cytosol)
   Genes: 3354

32. R09983, EC 3.5.1.-
   H2O + H+ + (2Z)-3-aminoprop-2-enoate → NH3 + 3-Oxopropanoate  (cytosol)
   Genes: 3353

33. 3-hydroxypropionate:NADP+ oxidoreductase, EC 1.1.1.-, 1.1.1.298
   NADP + Hydracrylic acid ⇌ NADPH + H+ + 3-Oxopropanoate  (cytosol)
   Genes: 3352

34. Uridine:phosphate alpha-D-ribosyltransferase, EC 2.4.2.2, 2.4.2.3
   Phosphate + Uridine ⇌ Uracil + Ribose 1-phosphate  (cytosol)

35. 5,6-Dihydrouracil:NAD+ oxidoreductase, EC 1.3.1.1
   NAD + Hydrouracil ⇌ NADH + H+ + Uracil  (cytosol)

36. 5,6-Dihydrouracil:NADP+ oxidoreductase, EC 1.3.1.2
   NADP + Hydrouracil ⇌ NADPH + H+ + Uracil  (cytosol)

37. dATP:cytidine 5'-phosphotransferase, EC 2.7.1.48
   dATP + Cytidine ⇌ CMP + H+ + dADP  (cytosol)
   Genes: 3386

38. dCTP aminohydrolase, EC 3.5.4.13
   H2O + H+ + dCTP → NH3 + dUTP  (cytosol)
   Genes: 2404

39. NADPH:oxidized-thioredoxin oxidoreductase, EC 1.6.4.5, 1.8.1.9
   NADPH + H+ + trdox ⇌ NADP + trdrd  (cytosol)
   Genes: 1761

40. 2'-Deoxyuridine 5'-diphosphate:oxidized-thioredoxin 2'-oxidoreductase, EC 1.17.4.1
   UDP + trdrd → H2O + dUDP + trdox  (cytosol)
   Genes: 2111 or 2110

41. ATP:CDP phosphotransferase, EC 2.7.4.6
   ATP + CDP ⇌ ADP + CTP  (cytosol)
   Genes: 2695

42. CTP aminohydrolase, EC 3.5.4.13
   H2O + CTP + H+ → NH3 + UTP  (cytosol)
   Genes: 2404

43. Uridine triphosphate pyrophosphohydrolase, EC 3.6.1.19, 3.6.1.8
   H2O + UTP → PPi + 2 H+ + UMP  (cytosol)
   Genes: 775

44. UTP:L-glutamine amido-ligase (ADP-forming), EC 6.3.4.2
   H2O + ATP + L-Glutamine + UTP → ADP + Phosphate + L-Glutamate + CTP + 2 H+  (cytosol)
   Genes: 928

45. CTP diphosphohydrolase (diphosphate-forming), EC 3.6.1.-, 3.6.1.65, 3.6.1.8
   H2O + CTP → PPi + CMP + 2 H+  (cytosol)
   Genes: 775

46. UTP:ammonia ligase(ADP-forming), EC 6.3.4.2
   ATP + NH3 + UTP → ADP + Phosphate + CTP + 2 H+  (cytosol)
   Genes: 928

47. UTP:cytidine 5'-phosphotransferase, EC 2.7.1.48
   UTP + Cytidine → UDP + CMP + H+  (cytosol)
   Genes: 3386

48. ATP:UDP phosphotransferase, EC 2.7.4.6
   ATP + UDP ⇌ ADP + UTP  (cytosol)
   Genes: 2695

49. ATP:2'-deoxy-5-hydroxymethylcytidine-5'-diphosphate phosphotransferase, EC 2.7.4.6
   ATP + 2'-Deoxy-5-hydroxymethylcytidine-5'-diphosphate → ADP + 2'-Deoxy-5-hydroxymethylcytidine-5'-triphosphate  (cytosol)
   Genes: 2695

50. 2'-Deoxycytidine 5'-monophosphate phosphohydrolase, EC 3.1.3.-, 3.1.3.5
   H2O + dCMP → Phosphate + Deoxycytidine  (cytosol)
   Genes: 684 or 849 or 498

51. Deoxycytidine aminohydrolase, EC 3.5.4.14, 3.5.4.5
   H2O + H+ + Deoxycytidine → NH3 + Deoxyuridine  (cytosol)
   Genes: 1839

52. ATP:deoxyuridine 5'-phosphotransferase, EC 2.7.1.21
   ATP + Deoxyuridine → ADP + H+ + dUMP  (cytosol)
   Genes: 2788

53. 2'-Deoxyuridine 5'-monophosphate phosphohydrolase, EC 3.1.3.5
   H2O + dUMP → Phosphate + Deoxyuridine  (cytosol)
   Genes: 684 or 849 or 498

54. 5,10-Methylenetetrahydrofolate:dUMP C-methyltransferase, EC 2.1.1.45
   5-10-Methylenetetrahydrofolate + dUMP → dTMP + Dihydrofolate  (cytosol)
   Genes: 631

55. Thymidylate 5'-phosphohydrolase, EC 3.1.3.35, 3.1.3.5
   H2O + dTMP → Phosphate + Thymidine  (cytosol)
   Genes: 684 or 849 or 498

56. ATP:thymidine 5'-phosphotransferase, EC 2.7.1.21
   ATP + Thymidine → ADP + H+ + dTMP  (cytosol)
   Genes: 2788

57. thymidine:phosphate deoxy-alpha-D-ribosyltransferase, EC 2.4.2.2, 2.4.2.4
   Phosphate + Thymidine ⇌ Thymine + deoxyribose-1-phosphate  (cytosol)

58. Orotidine-5'-phosphate:diphosphate phospho-alpha-D-ribosyl-transferase, EC 2.4.2.10
   PRPP + Orotate → PPi + H+ + Orotidylic acid  (cytosol)
   Genes: 3949

59. orotidine-5'-phosphate carboxy-lyase (UMP-forming), EC 4.1.1.23
   H+ + Orotidylic acid → CO2 + UMP  (cytosol)
   Genes: 2099

60. (S)-Dihydroorotate amidohydrolase, EC 3.5.2.3
   H2O + S-Dihydroorotate ⇌ H+ + N-Carbamoyl-L-aspartate  (cytosol)
   Genes: 3628

61. Cytidine-5'-monophosphate phosphohydrolase, EC 3.1.3.5, 3.1.3.91
   H2O + CMP → Phosphate + Cytidine  (cytosol)
   Genes: 849 or 498 or 684

62. GTP:cytidine 5'-phosphotransferase, EC 2.7.1.-, 2.7.1.48
   GTP + Cytidine → GDP + CMP + H+  (cytosol)
   Genes: 3386

63. ATP:cytidine 5'-phosphotransferase, EC 2.7.1.-, 2.7.1.213, 2.7.1.48
   ATP + Cytidine → ADP + CMP + H+  (cytosol)
   Genes: 3386

64. Cytidine aminohydrolase, EC 3.5.4.5
   H2O + H+ + Cytidine → NH3 + Uridine  (cytosol)
   Genes: 1839

65. P1,P4-bis(5'-uridyl)-tetraphosphate uridylohydrolase, EC 3.6.1.17
   H2O + UppppU → UTP + H+ + UMP  (cytosol)
   Genes: 723

66. UDP phosphohydrolase, EC 3.6.1.5, 3.6.1.6
   H2O + UDP → Phosphate + 2 H+ + UMP  (cytosol)
   Genes: 476

67. hydrogen-carbonate:L-glutamine amido-ligase (ADP-forming, carbamate-phosphorylating), EC 6.3.5.5
   H2O + 2 ATP + L-Glutamine + H2CO3 → 2 ADP + Phosphate + L-Glutamate + 2 H+ + Carbamoylphosphate  (cytosol)
   Genes: 1414 and 1413

68. Carbamoyl-phosphate:L-aspartate carbamoyltransferase, EC 2.1.3.2
   L-Aspartate + Carbamoylphosphate → Phosphate + H+ + N-Carbamoyl-L-aspartate  (cytosol)
   Genes: 406

69. Cytidine-5'-monophosphate phosphoribohydrolase, EC 3.2.2.10
   H2O + CMP ⇌ ribose-5-phosphate + Cytosine  (cytosol)
   Genes: 961

70. Cytosine aminohydrolase, EC 3.5.4.1
   H2O + H+ + Cytosine → NH3 + Uracil  (cytosol)

71. N-Carbamoyl-beta-alanine amidohydrolase, EC 3.5.1.6
   H2O + 2 H+ + 3-Ureidopropanoate → CO2 + NH3 + beta-Alanine  (cytosol)

Genes: 2105, 2695, 3386, 684, 849, 498, 2099, 3949, 3628, 775, 2788, 476, 2792, 928, 406, 723, 2404, 1414, 1413, 1669, 1839, 961, 2111, 2110, 980, 1761, 631, 3352, 3355, 3354, 3356, 3353

Subsystem: Pyrimidine metabolism